Arginine Biosynthesis in Yersinia pestis CO92
Subsystem of Yersinia_pestis_CO92_SEED_model (yw595/SEED), a genome-scale metabolic model of Yersinia pestis CO92. It holds 8 reactions and 8 genes.

1. N2-Acetyl-L-ornithine:2-oxoglutarate aminotransferase (rxn01637), EC 2.6.1.11
   2-Oxoglutarate + N-Acetylornithine <-> L-Glutamate + 2-Acetamido-5-oxopentanoate  (cytosol)
   Genes: peg.4098

2. Acetyl-CoA:L-glutamate N-acetyltransferase (rxn00192), EC 2.3.1.1
   Acetyl-CoA + L-Glutamate -> CoA + H+ + N-Acetyl-L-glutamate  (cytosol)
   Genes: peg.1152

3. ATP:N-acetyl-L-glutamate 5-phosphotransferase (rxn01917), EC 2.7.2.8
   ATP + H+ + N-Acetyl-L-glutamate <-> ADP + n-acetylglutamyl-phosphate  (cytosol)
   Genes: peg.3885

4. N-Acetyl-L-glutamate-5-semialdehyde:NADP+ 5-oxidoreductase (rxn02465), EC 1.2.1.38
   NADPH + n-acetylglutamyl-phosphate -> NADP + Phosphate + 2-Acetamido-5-oxopentanoate  (cytosol)
   Genes: peg.3886

5. N2-Acetyl-L-ornithine amidohydrolase (rxn00469), EC 3.5.1.16
   H2O + N-Acetylornithine <-> Acetate + Ornithine  (cytosol)
   Genes: peg.3887

6. Carbamoyl-phosphate:L-ornithine carbamoyltransferase (rxn01019), EC 2.1.3.3
   Ornithine + Carbamoylphosphate -> Phosphate + 2 H+ + Citrulline  (cytosol)
   Genes: peg.3423

7. L-Citrulline:L-aspartate ligase (AMP-forming) (rxn01434), EC 6.3.4.5
   ATP + L-Aspartate + Citrulline <-> PPi + AMP + L-Argininosuccinate  (cytosol)
   Genes: peg.1669

8. N-(L-Argininosuccinate) arginie-lyase (rxn00802), EC 4.3.2.1
   L-Argininosuccinate <-> L-Arginine + Fumarate  (cytosol)
   Genes: peg.3884